seed:Acetyl-CoA fermentation to Butyrate/ButanoylCoA to Butanoate in Escherichia coli K-12
Subsystem of Escherichia coli str. K-12 substr. MG1655 (brsynth/rpExtractSink), a genome-scale metabolic model of Escherichia coli K-12. It holds 5 reactions and 7 genes.
The model file names no subsystems; reactions are grouped by the subsystem or pathway that their identifiers have in BiGG, VMH, KEGG or MetaCyc, so a group may be only a fragment of its pathway.

1. R2460D271, EC 4.2.1.150, 4.2.1.17, 4.2.1.55
   H2O + (2E)-butenoyl-CoA <=> (3S)-hydroxybutanoyl-CoA  (cytoplasm)
   Genes: FADB_ECOLI or FADJ_ECOLI

2. RDE884053, EC 1.1.1.35
   (3S)-hydroxybutanoyl-CoA + NAD(+) => H(+) + NADH + acetoacetyl-CoA  (cytoplasm)
   Genes: FADB_ECOLI or FADJ_ECOLI

3. R43732CB3_1, EC 2.3.1.9
   CoA + acetoacetyl-CoA <=> 2 acetyl-CoA  (cytoplasm)
   Genes: ATOB_ECOLI

4. R7329CB84, EC 2.8.3.1, 2.8.3.8
   acetyl-CoA + butanoate => butanoyl-CoA + acetate  (cytoplasm)
   Genes: ATOA_ECOLI and ATOD_ECOLI

5. R43732CB3_2, EC 2.3.1.9
   CoA + acetoacetyl-CoA => 2 acetyl-CoA  (cytoplasm)
   Genes: FADA_ECOLI or FADI_ECOLI

Genes: FADB_ECOLI, FADJ_ECOLI, ATOB_ECOLI, FADA_ECOLI, FADI_ECOLI, ATOA_ECOLI, ATOD_ECOLI